One subsystem of AGORA2 Helicobacter pylori OK310, a genome-scale metabolic model of Helicobacter pylori OK310, version 2.01: 4 reactions and 5 genes.
Reactions are grouped by the subsystem they have in other AGORA2 strains.

reaction | equation | compartment | EC | gene rule | PMID
2-dehydro-3-deoxy-6-phosphogalactonate aldolase | 2-Dehydro-3-deoxy-D-galactonate 6-phosphate <=> Glyceraldehyde 3-phosphate + Pyruvate | cytoplasm | 4.1.2.21 | HPOK310_RS07075 or HPOK310_RS02710 or WP_000857004.1 | -
UTP-Glucose-1-Phosphate Uridylyltransferase | D-Glucose 1-phosphate + proton + UTP <=> Diphosphate + UDPglucose | cytoplasm | 2.7.7.9 | - | -
UDPglucose 4-Epimerase | UDPglucose <=> UDP-D-galactose(2-) | cytoplasm | 5.1.3.2 | HPOK310_RS05140 | -
1,4-Lactone hydroxyacylhydrolase | 1,4-Lactone + Water <=> 4-Hydroxyacid + proton | cytoplasm | - | WP_015429504.1 | -

Genes: HPOK310_RS07075, HPOK310_RS02710, WP_000857004.1, WP_015429504.1, HPOK310_RS05140

Subsystem: Galactose metabolism